Cholesterol metabolism in an organism or community that the file does not name
Subsystem of Tepidimicrobiaceae_MAG_10_testmultiplegenomes (TheMEMOLab/SalmonMicrobialGenomeAtlas_SMGA), a genome-scale metabolic model of an organism or community that the file does not name. It holds 3 reactions and 2 genes.

1. Dimethylallyltranstransferase (DMATT), EC 2.5.1.1
   Dimethylallyl diphosphate + Isopentenyl diphosphate -> Geranyl diphosphate + Diphosphate  (cytosol)

2. Geranyltranstransferase (GRTT), EC 2.5.1.10
   Geranyl diphosphate + Isopentenyl diphosphate -> Farnesyl diphosphate + Diphosphate  (cytosol)
   Genes: Tepidimicrobiaceae_MAG_10__testmultiplegenomes.RAST.CDS.267

3. Farnesyltranstransferase (Trans, Trans, Cis-Geranylgeranyl Diphosphate-Generating) (FT), EC 2.5.1.-
   Farnesyl diphosphate + Isopentenyl diphosphate -> Diphosphate + trans,trans,cis-Geranylgeranyl diphosphate  (cytosol)
   Genes: Tepidimicrobiaceae_MAG_10__testmultiplegenomes.RAST.CDS.1378

Genes: Tepidimicrobiaceae_MAG_10__testmultiplegenomes.RAST.CDS.1378, Tepidimicrobiaceae_MAG_10__testmultiplegenomes.RAST.CDS.267